A KEGG organism pathway
Organism: Chryseobacterium sp. POL2 (Prokaryotes > Bacteria > Bacteroidota > Chryseobacterium)
Projected from a reference pathway through KEGG orthologs, so not all of it need apply to this organism.
Only part of this genome's gene assignments is listed here.

[Reaction sequence 1 (genes listed for only part of it)]
(1) L-Valine <=> 3-Methyl-2-oxobutanoic acid. Reaction R01214.
(2) 3-Methyl-2-oxobutanoic acid => 2-Dehydropantoate. 5,10-Methylenetetrahydrofolate + 3-Methyl-2-oxobutanoic acid + H2O <=> Tetrahydrofolate + 2-Dehydropantoate (R01226, EC 2.1.2.11). Catalysed by 3-methyl-2-oxobutanoate hydroxymethyltransferase: panB (G6R40_11720).
(3) 2-Dehydropantoate <=> (R)-Pantoate. Reaction R02472.
(4) New starting compound: L-Aspartate => beta-Alanine. L-Aspartate <=> beta-Alanine + CO2 (R00489, EC 4.1.1.11). Catalysed by aspartate 1-decarboxylase: G6R40_08100.
(5) (R)-Pantoate + beta-Alanine => Pantothenate. ATP + (R)-Pantoate + beta-Alanine <=> AMP + Diphosphate + Pantothenate (R02473, EC 6.3.2.1). Catalysed by pantoate--beta-alanine ligase: G6R40_07185.

[Further reactions]
- Pantetheine 4'-phosphate <=> Dephospho-CoA. ATP + Pantetheine 4'-phosphate <=> Diphosphate + Dephospho-CoA (R03035, EC 2.7.7.3). Catalysed by pantetheine-phosphate adenylyltransferase: coaD (G6R40_05760).

This pathway is Pantothenate and CoA biosynthesis - Chryseobacterium sp. POL2.
KEGG pathway chrp00770
Class: Metabolism > Metabolism of cofactors and vitamins

[Modules complete in this genome]
- Coenzyme A biosynthesis, pantothenate => CoA (M00120)
